De Novo Triacylglycerol Biosynthesis TG(20:0/20:4(8Z,11Z,14Z,17Z)/22:5(7Z,10Z,13Z,16Z,19Z)) (SMP0076276, PW077292)

Organism: Bos taurus
Category: Metabolic

Steps
1. NADH + Dihydroxyacetone phosphate + Hydrogen Ion => NAD + Glycerol 3-phosphate; catalyst: Glycerol-3-phosphate dehydrogenase [NAD(+)], cytoplasmic (GPD1)
2. Eicosanoyl-CoA + Glycerol 3-phosphate => Coenzyme A + LPA(20:0/0:0); catalyst: Dihydroxyacetone phosphate acyltransferase (GNPAT)
3. Transport: LPA(20:0/0:0) [Mitochondrial Outer Membrane] => LPA(20:0/0:0) [Endoplasmic Reticulum Membrane]
4. LPA(20:0/0:0) + Eicosatetraenoyl-CoA => Coenzyme A + PA(20:0/20:4(8Z,11Z,14Z,17Z)); catalyst: 1-acyl-sn-glycerol-3-phosphate acyltransferase alpha (AGPAT1)
5. PA(20:0/20:4(8Z,11Z,14Z,17Z)) + Water => DG(20:0/20:4(8Z,11Z,14Z,17Z)/0:0) + Phosphate; catalyst: Lipin 1 (LPIN1)
6. Clupanodonoyl-CoA + DG(20:0/20:4(8Z,11Z,14Z,17Z)/0:0) => Coenzyme A + TG(20:0/20:4(8Z,11Z,14Z,17Z)/22:5(7Z,10Z,13Z,16Z,19Z)); catalyst: Diacylglycerol O-acyltransferase 1 (DGAT1)

Linked pathways
Glycolysis via Dihydroxyacetone phosphate

Proteins
Glycerol-3-phosphate dehydrogenase [NAD(+)], cytoplasmic (GPD1, Q5EA88); Dihydroxyacetone phosphate acyltransferase (GNPAT, A4IF87); Lipin 1 (LPIN1, E1BPE8); Diacylglycerol O-acyltransferase 1 (DGAT1, Q8MK44); 1-acyl-sn-glycerol-3-phosphate acyltransferase alpha (AGPAT1, Q95JH2)

Metabolites
Clupanodonoyl-CoA; Coenzyme A; DG(20:0/20:4(8Z,11Z,14Z,17Z)/0:0); Dihydroxyacetone phosphate; Eicosanoyl-CoA; Eicosatetraenoyl-CoA; Glycerol 3-phosphate; Hydrogen Ion; LPA(20:0/0:0); NAD; NADH; PA(20:0/20:4(8Z,11Z,14Z,17Z)); Phosphate; TG(20:0/20:4(8Z,11Z,14Z,17Z)/22:5(7Z,10Z,13Z,16Z,19Z)); Water

Description
A triglyceride (TG, triacylglycerol, TAG, or triacylglyceride) is an ester derived from glycerol and three fatty acids. Triglycerides are the main constituents of body fat in humans and other animals, as well as vegetable fat. They are also present in the blood to enable the bidirectional transference of adipose fat and blood glucose from the liver, and are a major component of human skin oils (Wikipedia). De novo biosynthesis of triglycerides is also known as the phosphatidic acid pathway, and it is mainly associated with the liver and adipose tissue. All membrane-localized enzymes are coloured dark green in the image. First, dihydroxyacetone phosphate (or glycerone phosphate) from glycolysis is used by the cytosolic enzyme glycerol-3-phosphate dehydrogenase [NAD(+)] to synthesize sn-glycerol 3-phosphate. Second, the mitochondrial outer membrane enzyme glycerol-3-phosphate acyltransferase esterifies an acyl-group to the sn-1 position of sn-glycerol 3-phosphate to form 1-acyl-sn-glycerol 3-phosphate (lysophosphatidic acid or LPA). The next three steps are localized to the endoplasmic reticulum membrane. The enzyme 1-acyl-sn-glycerol-3-phosphate acyltransferase converts LPA into phosphatidic acid (1,2-diacyl-sn-glycerol 3-phosphate) by esterifying an acyl-group to the sn-2 position of the glycerol backbone. Next, magnesium-dependent phosphatidate phosphatase catalyzes the conversion of phosphatidic acid into diacylglycerol. Last, the enzyme diacylglycerol O-acyltransferase synthesizes triacylglycerol from diacylglycerol and a fatty acyl-CoA.